Pentose phosphate pathway in Streptococcus pyogenes
Subsystem of mmc5 (jimkell/mostSandbox), a genome-scale metabolic model of Streptococcus pyogenes. It holds 6 reactions and 5 genes.
The model file names no subsystems; reactions are grouped by the subsystem or pathway that their identifiers have in BiGG, VMH, KEGG or MetaCyc, so a group may be only a fragment of its pathway.

1. Glucose-6-phosphate isomerase (G6PI), EC 5.3.1.9
   D-Glucose 6-phosphate <-> beta-D-glucose 6-phosphate  (cytosol)
   Genes: Spy49_0188

2. 2-dehydro-3-deoxy-phosphogluconate aldolase (EDA), EC 4.1.2.14
   2-Dehydro-3-deoxy-D-gluconate 6-phosphate -> Glyceraldehyde 3-phosphate + Pyruvate  (cytosol)
   Genes: Spy49_0533

3. transketolase (TKT2), EC 2.2.1.1
   D-Erythrose 4-phosphate + D-Xylulose 5-phosphate <-> D-Fructose 6-phosphate + Glyceraldehyde 3-phosphate  (cytosol)
   Genes: Spy49_1300c

4. transketolase (TKT1), EC 2.2.1.1
   alpha-D-Ribose 5-phosphate + D-Xylulose 5-phosphate <-> Glyceraldehyde 3-phosphate + Sedoheptulose 7-phosphate  (cytosol)
   Genes: Spy49_1300c

5. ribose-5-phosphate isomerase (RPI), EC 5.3.1.6
   alpha-D-Ribose 5-phosphate <-> D-Ribulose 5-phosphate  (cytosol)
   Genes: Spy49_0704

6. ribulose 5-phosphate 3-epimerase (RPE), EC 5.1.3.1
   D-Ribulose 5-phosphate <-> D-Xylulose 5-phosphate  (cytosol)
   Genes: Spy49_0224

Genes: Spy49_0188, Spy49_0533, Spy49_1300c, Spy49_0224, Spy49_0704